Fatty acid synthesis in Shewanella baltica
Subsystem of Shewanella_baltica_S15_bc12_testmultiplegenomes (TheMEMOLab/SalmonMicrobialGenomeAtlas_SMGA), a genome-scale metabolic model of Shewanella baltica. It holds 82 reactions and 28 genes.

1. 10-methyl-3-hydroxy-dodecanoyl-ACP hydro-lyase
   10-methyl-3-hydroxy-dodecanoyl-ACP → 10-methyl-trans-dodec-2-enoyl-ACP + Water  (cytosol)
   Genes: Shewanella_baltica_S15_bc12__testmultiplegenomes.RAST.CDS.1483 or Shewanella_baltica_S15_bc12__testmultiplegenomes.RAST.CDS.2680

2. 11-methyl-3-hydroxy-dodecanoyl-ACP hydro-lyase
   11-methyl-3-hydroxy-dodecanoyl-ACP → 11-methyl-trans-dodec-2-enoyl-ACP + Water  (cytosol)
   Genes: Shewanella_baltica_S15_bc12__testmultiplegenomes.RAST.CDS.2680 or Shewanella_baltica_S15_bc12__testmultiplegenomes.RAST.CDS.1483

3. 3-hydroxyacyl-[acyl-carrier-protein] dehydratase (n-C12:1), EC 4.2.1.61
   (R)-3-hydroxy-cis-dodec-5-enoyl-[acyl-carrier protein] → Water + trans-3-cis-5-dodecenoyl-[acyl-carrier protein]  (cytosol)
   Genes: Shewanella_baltica_S15_bc12__testmultiplegenomes.RAST.CDS.2680 or Shewanella_baltica_S15_bc12__testmultiplegenomes.RAST.CDS.1483

4. 12-methyl-3-hydroxy-tetra-decanoyl-ACP hydro-lyase
   12-methyl-3-hydroxy-tetra-decanoyl-ACP → 12-methyl-trans-tetra-dec-2-enoyl-ACP + Water  (cytosol)
   Genes: Shewanella_baltica_S15_bc12__testmultiplegenomes.RAST.CDS.2680

5. 13-methyl-3-hydroxy-tetra-decanoyl-ACP hydro-lyase
   13-methyl-3-hydroxy-tetra-decanoyl-ACP → 13-methyl-trans-tetra-dec-2-enoyl-ACP + Water  (cytosol)
   Genes: Shewanella_baltica_S15_bc12__testmultiplegenomes.RAST.CDS.2680

6. 3-hydroxyacyl-[acyl-carrier-protein] dehydratase (n-C14:1), EC 4.2.1.61
   (R)-3-hydroxy-cis-myristol-7-eoyl-[acyl-carrier protein] → Water + trans-3-cis-7-myristoleoyl-[acyl-carrier protein]  (cytosol)
   Genes: Shewanella_baltica_S15_bc12__testmultiplegenomes.RAST.CDS.1483 or Shewanella_baltica_S15_bc12__testmultiplegenomes.RAST.CDS.2680

7. 14-methyl-3-hydroxy-hexa-decanoyl-ACP hydro-lyase
   14-methyl-3-hydroxy-hexa-decanoyl-ACP → 14-methyl-trans-hexa-dec-2-enoyl-ACP + Water  (cytosol)
   Genes: Shewanella_baltica_S15_bc12__testmultiplegenomes.RAST.CDS.1483 or Shewanella_baltica_S15_bc12__testmultiplegenomes.RAST.CDS.2680

8. 15-methyl-3-hydroxy-hexa-decanoyl-ACP hydro-lyase
   15-methyl-3-hydroxy-hexa-decanoyl-ACP → 15-methyl-trans-hexa-dec-2-enoyl-ACP + Water  (cytosol)
   Genes: Shewanella_baltica_S15_bc12__testmultiplegenomes.RAST.CDS.2680 or Shewanella_baltica_S15_bc12__testmultiplegenomes.RAST.CDS.1483

9. 3-hydroxyacyl-[acyl-carrier-protein] dehydratase (n-C16:1), EC 4.2.1.61
   (R)-3-hydroxy-cis-palm-9-eoyl-[acyl-carrier protein] → Water + trans-3-cis-9-palmitoleoyl-[acyl-carrier protein]  (cytosol)
   Genes: Shewanella_baltica_S15_bc12__testmultiplegenomes.RAST.CDS.2680

10. 3-hydroxyacyl-[acyl-carrier-protein] dehydratase (n-C18:1), EC 4.2.1.61
   (R)-3-hydroxy-cis-vacc-11-enoyl-[acyl-carrier protein] → Water + trans-3-cis-11-vacceoyl-[acyl-carrier protein]  (cytosol)
   Genes: Shewanella_baltica_S15_bc12__testmultiplegenomes.RAST.CDS.2680

11. 4-methyl-3-hydroxy-hexanoyl-ACP hydro-lyase
   4-methyl-3-hydroxy-hexanoyl-ACP → 4-methyl-trans-hex-2-enoyl-ACP + Water  (cytosol)
   Genes: Shewanella_baltica_S15_bc12__testmultiplegenomes.RAST.CDS.1483 or Shewanella_baltica_S15_bc12__testmultiplegenomes.RAST.CDS.2680

12. 5-methyl-3-hydroxy-hexanoyl-ACP hydro-lyase
   5-methyl-3-hydroxy-hexanoyl-ACP → 5-methyl-trans-hex-2-enoyl-ACP + Water  (cytosol)
   Genes: Shewanella_baltica_S15_bc12__testmultiplegenomes.RAST.CDS.1483 or Shewanella_baltica_S15_bc12__testmultiplegenomes.RAST.CDS.2680

13. 6-methyl-3-hydroxy-octanoyl-ACP hydro-lyase
   6-methyl-3-hydroxy-octanoyl-ACP → 6-methyl-trans-oct-2-enoyl-ACP + Water  (cytosol)
   Genes: Shewanella_baltica_S15_bc12__testmultiplegenomes.RAST.CDS.2680

14. 7-methyl-3-hydroxy-octanoyl-ACP hydro-lyase
   7-methyl-3-hydroxy-octanoyl-ACP → 7-methyl-trans-oct-2-enoyl-ACP + Water  (cytosol)
   Genes: Shewanella_baltica_S15_bc12__testmultiplegenomes.RAST.CDS.1483 or Shewanella_baltica_S15_bc12__testmultiplegenomes.RAST.CDS.2680

15. 8-methyl-3-hydroxy-decanoyl-ACP hydro-lyase
   8-methyl-3-hydroxy-decanoyl-ACP → 8-methyl-trans-dec-2-enoyl-ACP + Water  (cytosol)
   Genes: Shewanella_baltica_S15_bc12__testmultiplegenomes.RAST.CDS.2680

16. 9-methyl-3-hydroxy-decanoyl-ACP hydro-lyase
   9-methyl-3-hydroxy-decanoyl-ACP → 9-methyl-trans-dec-2-enoyl-ACP + Water  (cytosol)
   Genes: Shewanella_baltica_S15_bc12__testmultiplegenomes.RAST.CDS.2680

17. 3-oxoacyl-[acyl-carrier-protein] reductase (n-C10:0), EC 1.1.1.100, 2.3.1.-, 2.3.1.85
   3-Oxodecanoyl-[acyl-carrier protein] + proton + Nicotinamide adenine dinucleotide phosphate - reduced ⇌ (R)-3-Hydroxydecanoyl-[acyl-carrier protein] + Nicotinamide adenine dinucleotide phosphate  (cytosol)
   Genes: Shewanella_baltica_S15_bc12__testmultiplegenomes.RAST.CDS.4320 or Shewanella_baltica_S15_bc12__testmultiplegenomes.RAST.CDS.1816

18. 3-hydroxyacyl-[acyl-carrier-protein] dehydratase (n-C10:0), EC 2.3.1.-, 2.3.1.85, 2.3.1.86
   (R)-3-Hydroxydecanoyl-[acyl-carrier protein] → Water + trans-Dec-2-enoyl-[acyl-carrier protein]  (cytosol)
   Genes: Shewanella_baltica_S15_bc12__testmultiplegenomes.RAST.CDS.2680

19. enoyl-[acyl-carrier-protein] reductase (NADH) (n-C10:0), EC 2.3.1.-
   proton + Nicotinamide adenine dinucleotide - reduced + trans-Dec-2-enoyl-[acyl-carrier protein] → Decanoyl-ACP (n-C10:0ACP) + Nicotinamide adenine dinucleotide  (cytosol)
   Genes: Shewanella_baltica_S15_bc12__testmultiplegenomes.RAST.CDS.1640

20. 3-oxoacyl-[acyl-carrier-protein] synthase (n-C12:0), EC 2.3.1.86
   Decanoyl-ACP (n-C10:0ACP) + proton + Malonyl-[acyl-carrier protein] → 3-Oxododecanoyl-[acyl-carrier protein] + acyl carrier protein + Carbon dioxide  (cytosol)
   Genes: Shewanella_baltica_S15_bc12__testmultiplegenomes.RAST.CDS.2766 or Shewanella_baltica_S15_bc12__testmultiplegenomes.RAST.CDS.2854 or Shewanella_baltica_S15_bc12__testmultiplegenomes.RAST.CDS.1818 or Shewanella_baltica_S15_bc12__testmultiplegenomes.RAST.CDS.4318 or Shewanella_baltica_S15_bc12__testmultiplegenomes.RAST.CDS.4304

21. 3-oxoacyl-[acyl-carrier-protein] reductase (n-C12:0), EC 1.1.1.100, 2.3.1.-, 2.3.1.85
   3-Oxododecanoyl-[acyl-carrier protein] + proton + Nicotinamide adenine dinucleotide phosphate - reduced ⇌ (R)-3-Hydroxydodecanoyl-[acyl-carrier protein] + Nicotinamide adenine dinucleotide phosphate  (cytosol)
   Genes: Shewanella_baltica_S15_bc12__testmultiplegenomes.RAST.CDS.1816

22. 3-hydroxyacyl-[acyl-carrier-protein] dehydratase (n-C12:0), EC 2.3.1.-, 2.3.1.85, 2.3.1.86
   (R)-3-Hydroxydodecanoyl-[acyl-carrier protein] → Water + trans-Dodec-2-enoyl-[acyl-carrier protein]  (cytosol)
   Genes: Shewanella_baltica_S15_bc12__testmultiplegenomes.RAST.CDS.1483 or Shewanella_baltica_S15_bc12__testmultiplegenomes.RAST.CDS.2680

23. enoyl-[acyl-carrier-protein] reductase (NADH) (n-C12:0), EC 2.3.1.-
   proton + Nicotinamide adenine dinucleotide - reduced + trans-Dodec-2-enoyl-[acyl-carrier protein] → Dodecanoyl-ACP (n-C12:0ACP) + Nicotinamide adenine dinucleotide  (cytosol)
   Genes: Shewanella_baltica_S15_bc12__testmultiplegenomes.RAST.CDS.1640

24. 3-oxoacyl-[acyl-carrier-protein] synthase (n-C14:0), EC 2.3.1.86
   Dodecanoyl-ACP (n-C12:0ACP) + proton + Malonyl-[acyl-carrier protein] → 3-Oxotetradecanoyl-[acyl-carrier protein] + acyl carrier protein + Carbon dioxide  (cytosol)
   Genes: Shewanella_baltica_S15_bc12__testmultiplegenomes.RAST.CDS.2766 or Shewanella_baltica_S15_bc12__testmultiplegenomes.RAST.CDS.2854 or Shewanella_baltica_S15_bc12__testmultiplegenomes.RAST.CDS.1818 or Shewanella_baltica_S15_bc12__testmultiplegenomes.RAST.CDS.4318 or Shewanella_baltica_S15_bc12__testmultiplegenomes.RAST.CDS.4304

25. 3-oxoacyl-[acyl-carrier-protein] reductase (n-C14:0), EC 1.1.1.100, 2.3.1.-, 2.3.1.85
   3-Oxotetradecanoyl-[acyl-carrier protein] + proton + Nicotinamide adenine dinucleotide phosphate - reduced ⇌ (R)-3-Hydroxytetradecanoyl-[acyl-carrier protein] + Nicotinamide adenine dinucleotide phosphate  (cytosol)
   Genes: Shewanella_baltica_S15_bc12__testmultiplegenomes.RAST.CDS.1816

26. 3-hydroxyacyl-[acyl-carrier-protein] dehydratase (n-C14:0), EC 2.3.1.-, 2.3.1.85, 2.3.1.86
   (R)-3-Hydroxytetradecanoyl-[acyl-carrier protein] → Water + trans-Tetradec-2-enoyl-[acyl-carrier protein]  (cytosol)
   Genes: Shewanella_baltica_S15_bc12__testmultiplegenomes.RAST.CDS.2680

27. enoyl-[acyl-carrier-protein] reductase (NADH) (n-C14:0), EC 2.3.1.-
   proton + Nicotinamide adenine dinucleotide - reduced + trans-Tetradec-2-enoyl-[acyl-carrier protein] → Myristoyl-ACP (n-C14:0ACP) + Nicotinamide adenine dinucleotide  (cytosol)
   Genes: Shewanella_baltica_S15_bc12__testmultiplegenomes.RAST.CDS.1640

28. 3-oxoacyl-[acyl-carrier-protein] synthase (n-C16:0), EC 2.3.1.86
   proton + Malonyl-[acyl-carrier protein] + Myristoyl-ACP (n-C14:0ACP) → 3-Oxohexadecanoyl-[acyl-carrier protein] + acyl carrier protein + Carbon dioxide  (cytosol)
   Genes: Shewanella_baltica_S15_bc12__testmultiplegenomes.RAST.CDS.2766 or Shewanella_baltica_S15_bc12__testmultiplegenomes.RAST.CDS.2854 or Shewanella_baltica_S15_bc12__testmultiplegenomes.RAST.CDS.4321 or Shewanella_baltica_S15_bc12__testmultiplegenomes.RAST.CDS.1818 or Shewanella_baltica_S15_bc12__testmultiplegenomes.RAST.CDS.4318 or Shewanella_baltica_S15_bc12__testmultiplegenomes.RAST.CDS.4304

29. 3-oxoacyl-[acyl-carrier-protein] reductase (n-C16:0), EC 1.1.1.100, 2.3.1.-, 2.3.1.85
   3-Oxohexadecanoyl-[acyl-carrier protein] + proton + Nicotinamide adenine dinucleotide phosphate - reduced ⇌ R-3-hydroxypalmitoyl-[acyl-carrier protein] + Nicotinamide adenine dinucleotide phosphate  (cytosol)
   Genes: Shewanella_baltica_S15_bc12__testmultiplegenomes.RAST.CDS.4320 or Shewanella_baltica_S15_bc12__testmultiplegenomes.RAST.CDS.1816

30. 3-hydroxyacyl-[acyl-carrier-protein] dehydratase (n-C16:0), EC 2.3.1.-, 2.3.1.85, 2.3.1.86
   R-3-hydroxypalmitoyl-[acyl-carrier protein] → Water + trans-Hexadec-2-enoyl-[acyl-carrier protein]  (cytosol)
   Genes: Shewanella_baltica_S15_bc12__testmultiplegenomes.RAST.CDS.1483 or Shewanella_baltica_S15_bc12__testmultiplegenomes.RAST.CDS.2680

31. enoyl-[acyl-carrier-protein] reductase (NADH) (n-C16:0), EC 1.3.1.9
   proton + Nicotinamide adenine dinucleotide - reduced + trans-Hexadec-2-enoyl-[acyl-carrier protein] → Nicotinamide adenine dinucleotide + Palmitoyl-ACP (n-C16:0ACP)  (cytosol)
   Genes: Shewanella_baltica_S15_bc12__testmultiplegenomes.RAST.CDS.1640

32. 3-oxoacyl-[acyl-carrier-protein] synthase (n-C18:0), EC 2.3.1.41
   proton + Malonyl-[acyl-carrier protein] + Palmitoyl-ACP (n-C16:0ACP) → 3-Oxooctadecanoyl-[acyl-carrier protein] + acyl carrier protein + Carbon dioxide  (cytosol)
   Genes: Shewanella_baltica_S15_bc12__testmultiplegenomes.RAST.CDS.2766 or Shewanella_baltica_S15_bc12__testmultiplegenomes.RAST.CDS.2854 or Shewanella_baltica_S15_bc12__testmultiplegenomes.RAST.CDS.1818 or Shewanella_baltica_S15_bc12__testmultiplegenomes.RAST.CDS.4318 or Shewanella_baltica_S15_bc12__testmultiplegenomes.RAST.CDS.4304

33. 3-oxoacyl-[acyl-carrier-protein] reductase (n-C18:0), EC 1.1.1.100
   3-Oxooctadecanoyl-[acyl-carrier protein] + proton + Nicotinamide adenine dinucleotide phosphate - reduced ⇌ (R)-3-Hydroxyoctadecanoyl-[acyl-carrier protein] + Nicotinamide adenine dinucleotide phosphate  (cytosol)
   Genes: Shewanella_baltica_S15_bc12__testmultiplegenomes.RAST.CDS.1816

34. 3-hydroxyacyl-[acyl-carrier-protein] dehydratase (n-C18:0), EC 2.3.1.-, 4.2.1.-, 4.2.1.61
   (R)-3-Hydroxyoctadecanoyl-[acyl-carrier protein] → Water + trans-octadec-2-enoyl-[acyl-carrier protein]  (cytosol)
   Genes: Shewanella_baltica_S15_bc12__testmultiplegenomes.RAST.CDS.1483

35. acyl-[acyl-carrier-protein] synthetase  (n-C14:1), EC 6.2.1.20
   acyl carrier protein + ATP + tetradecenoate (n-C14:1) → AMP + Diphosphate + cis-tetradec-7-enoyl-[acyl-carrier protein] (n-C14:1)  (cytosol)
   Genes: Shewanella_baltica_S15_bc12__testmultiplegenomes.RAST.CDS.4306 or Shewanella_baltica_S15_bc12__testmultiplegenomes.RAST.CDS.1817 or Shewanella_baltica_S15_bc12__testmultiplegenomes.RAST.CDS.4307

36. acyl-[acyl-carrier-protein] synthetase  (n-C16:0), EC 6.2.1.20
   acyl carrier protein + ATP + Hexadecanoate (n-C16:0) → AMP + Palmitoyl-ACP (n-C16:0ACP) + Diphosphate  (cytosol)
   Genes: Shewanella_baltica_S15_bc12__testmultiplegenomes.RAST.CDS.182

37. acyl-[acyl-carrier-protein] synthetase  (n-C16:1)
   acyl carrier protein + ATP + Hexadecenoate (n-C16:1) → AMP + cis-hexadec-9-enoyl-[acyl-carrier protein] (n-C16:1) + Diphosphate  (cytosol)
   Genes: Shewanella_baltica_S15_bc12__testmultiplegenomes.RAST.CDS.182 or (Shewanella_baltica_S15_bc12__testmultiplegenomes.RAST.CDS.4307 or Shewanella_baltica_S15_bc12__testmultiplegenomes.RAST.CDS.4306 or Shewanella_baltica_S15_bc12__testmultiplegenomes.RAST.CDS.1817)

38. acyl-[acyl-carrier-protein] synthetase  (n-C12:0), EC 6.2.1.
   acyl carrier protein + ATP + laurate → AMP + Dodecanoyl-ACP (n-C12:0ACP) + Diphosphate  (cytosol)
   Genes: (Shewanella_baltica_S15_bc12__testmultiplegenomes.RAST.CDS.1817 or Shewanella_baltica_S15_bc12__testmultiplegenomes.RAST.CDS.4306 or Shewanella_baltica_S15_bc12__testmultiplegenomes.RAST.CDS.4307) or Shewanella_baltica_S15_bc12__testmultiplegenomes.RAST.CDS.182

39. acyl-[acyl-carrier-protein] synthetase  (n-C10:0), EC 6.2.1.20
   acyl carrier protein + ATP + Decanoate (n-C10:0) → AMP + Decanoyl-ACP (n-C10:0ACP) + Diphosphate  (cytosol)
   Genes: Shewanella_baltica_S15_bc12__testmultiplegenomes.RAST.CDS.182 or (Shewanella_baltica_S15_bc12__testmultiplegenomes.RAST.CDS.4307 or Shewanella_baltica_S15_bc12__testmultiplegenomes.RAST.CDS.1817 or Shewanella_baltica_S15_bc12__testmultiplegenomes.RAST.CDS.4306)

40. acyl-[acyl-carrier-protein] synthetase  (n-C8:0), EC 6.2.1.
   acyl carrier protein + ATP + octanoate (n-C8:0) → AMP + Octanoyl-ACP (n-C8:0ACP) + Diphosphate  (cytosol)
   Genes: Shewanella_baltica_S15_bc12__testmultiplegenomes.RAST.CDS.182

41. acyl-CoA dehydrogenase (hexanoyl-CoA), EC 1.3.99.3
   Flavin adenine dinucleotide oxidized + Hexanoyl-CoA (n-C6:0CoA) ⇌ Flavin adenine dinucleotide reduced + trans-Hex-2-enoyl-CoA  (cytosol)
   Genes: Shewanella_baltica_S15_bc12__testmultiplegenomes.RAST.CDS.2153 or Shewanella_baltica_S15_bc12__testmultiplegenomes.RAST.CDS.2080 or Shewanella_baltica_S15_bc12__testmultiplegenomes.RAST.CDS.2363

42. 3-hydroxyacyl-CoA dehydratase (3-hydroxyhexanoyl-CoA), EC 4.2.1.17, 4.2.1.74
   (S)-3-Hydroxyhexanoyl-CoA ⇌ Water + trans-Hex-2-enoyl-CoA  (cytosol)
   Genes: Shewanella_baltica_S15_bc12__testmultiplegenomes.RAST.CDS.1522 or (Shewanella_baltica_S15_bc12__testmultiplegenomes.RAST.CDS.2870 or Shewanella_baltica_S15_bc12__testmultiplegenomes.RAST.CDS.559 or Shewanella_baltica_S15_bc12__testmultiplegenomes.RAST.CDS.18 or Shewanella_baltica_S15_bc12__testmultiplegenomes.RAST.CDS.3754)

43. acyl-CoA dehydrogenase (octanoyl-CoA), EC 1.3.3.6, 1.3.8.7, 1.3.8.8
   Flavin adenine dinucleotide oxidized + Octanoyl-CoA (n-C8:0CoA) ⇌ Flavin adenine dinucleotide reduced + trans-Oct-2-enoyl-CoA  (cytosol)
   Genes: Shewanella_baltica_S15_bc12__testmultiplegenomes.RAST.CDS.2153 or Shewanella_baltica_S15_bc12__testmultiplegenomes.RAST.CDS.2080

44. 3-hydroxyacyl-CoA dehydratase (3-hydroxyoctanoyl-CoA), EC 4.2.1.17, 4.2.1.74
   (S)-3-Hydroxyoctanoyl-CoA ⇌ Water + trans-Oct-2-enoyl-CoA  (cytosol)
   Genes: (Shewanella_baltica_S15_bc12__testmultiplegenomes.RAST.CDS.3754 or Shewanella_baltica_S15_bc12__testmultiplegenomes.RAST.CDS.18 or Shewanella_baltica_S15_bc12__testmultiplegenomes.RAST.CDS.559 or Shewanella_baltica_S15_bc12__testmultiplegenomes.RAST.CDS.2870) or Shewanella_baltica_S15_bc12__testmultiplegenomes.RAST.CDS.1522

45. acyl-CoA dehydrogenase (decanoyl-CoA), EC 1.3.99.3
   Decanoyl-CoA (n-C10:0CoA) + Flavin adenine dinucleotide oxidized ⇌ trans-Dec-2-enoyl-CoA + Flavin adenine dinucleotide reduced  (cytosol)
   Genes: Shewanella_baltica_S15_bc12__testmultiplegenomes.RAST.CDS.2153 or Shewanella_baltica_S15_bc12__testmultiplegenomes.RAST.CDS.2080

46. 3-hydroxyacyl-CoA dehydratase (3-hydroxydecanoyl-CoA), EC 4.2.1.17, 4.2.1.74
   (S)-3-Hydroxydecanoyl-CoA ⇌ trans-Dec-2-enoyl-CoA + Water  (cytosol)
   Genes: (Shewanella_baltica_S15_bc12__testmultiplegenomes.RAST.CDS.18 or Shewanella_baltica_S15_bc12__testmultiplegenomes.RAST.CDS.3754 or Shewanella_baltica_S15_bc12__testmultiplegenomes.RAST.CDS.2870 or Shewanella_baltica_S15_bc12__testmultiplegenomes.RAST.CDS.559) or Shewanella_baltica_S15_bc12__testmultiplegenomes.RAST.CDS.1522

47. acyl-CoA dehydrogenase (dodecanoyl-CoA), EC 1.3.3.6, 1.3.8.7, 1.3.8.8
   Dodecanoyl-CoA (n-C12:0CoA) + Flavin adenine dinucleotide oxidized ⇌ trans-Dodec-2-enoyl-CoA + Flavin adenine dinucleotide reduced  (cytosol)
   Genes: Shewanella_baltica_S15_bc12__testmultiplegenomes.RAST.CDS.2153

48. 3-hydroxyacyl-CoA dehydratase (3-hydroxydodecanoyl-CoA), EC 4.2.1.17, 4.2.1.74
   (S)-3-Hydroxydodecanoyl-CoA ⇌ trans-Dodec-2-enoyl-CoA + Water  (cytosol)
   Genes: (Shewanella_baltica_S15_bc12__testmultiplegenomes.RAST.CDS.18 or Shewanella_baltica_S15_bc12__testmultiplegenomes.RAST.CDS.3754 or Shewanella_baltica_S15_bc12__testmultiplegenomes.RAST.CDS.559 or Shewanella_baltica_S15_bc12__testmultiplegenomes.RAST.CDS.2870) or Shewanella_baltica_S15_bc12__testmultiplegenomes.RAST.CDS.1522

49. 3-hydroxyacyl-CoA dehydratase (3-hydroxyisobutyryl-CoA), EC 4.2.1.17
   2-Methylprop-2-enoyl-CoA + Water → (S)-3-Hydroxyisobutyryl-CoA  (cytosol)
   Genes: Shewanella_baltica_S15_bc12__testmultiplegenomes.RAST.CDS.18 or Shewanella_baltica_S15_bc12__testmultiplegenomes.RAST.CDS.3754 or Shewanella_baltica_S15_bc12__testmultiplegenomes.RAST.CDS.559 or Shewanella_baltica_S15_bc12__testmultiplegenomes.RAST.CDS.2870

50. 3-hydroxyacyl-CoA dehydratase (3-hydroxytetradecanoyl-CoA), EC 4.2.1.17, 4.2.1.74
   (S)-3-Hydroxytetradecanoyl-CoA ⇌ Water + trans-Tetradec-2-enoyl-CoA  (cytosol)
   Genes: (Shewanella_baltica_S15_bc12__testmultiplegenomes.RAST.CDS.18 or Shewanella_baltica_S15_bc12__testmultiplegenomes.RAST.CDS.3754 or Shewanella_baltica_S15_bc12__testmultiplegenomes.RAST.CDS.559 or Shewanella_baltica_S15_bc12__testmultiplegenomes.RAST.CDS.2870) or Shewanella_baltica_S15_bc12__testmultiplegenomes.RAST.CDS.1522

51. acyl-CoA dehydrogenase (tetradecanoyl-CoA), EC 1.3.3.6, 1.3.8.7, 1.3.8.8
   Flavin adenine dinucleotide oxidized + Tetradecanoyl-CoA (n-C14:0CoA) ⇌ Flavin adenine dinucleotide reduced + trans-Tetradec-2-enoyl-CoA  (cytosol)
   Genes: Shewanella_baltica_S15_bc12__testmultiplegenomes.RAST.CDS.2153 or Shewanella_baltica_S15_bc12__testmultiplegenomes.RAST.CDS.2080

52. 3-hydroxyacyl-CoA dehydratase (3-hydroxyhexadecanoyl-CoA), EC 4.2.1.17, 4.2.1.74
   (S)-3-Hydroxyhexadecanoyl-CoA ⇌ Water + trans-Hexadec-2-enoyl-CoA  (cytosol)
   Genes: (Shewanella_baltica_S15_bc12__testmultiplegenomes.RAST.CDS.18 or Shewanella_baltica_S15_bc12__testmultiplegenomes.RAST.CDS.3754 or Shewanella_baltica_S15_bc12__testmultiplegenomes.RAST.CDS.2870 or Shewanella_baltica_S15_bc12__testmultiplegenomes.RAST.CDS.559) or Shewanella_baltica_S15_bc12__testmultiplegenomes.RAST.CDS.1522

53. acyl-CoA dehydrogenase (hexadecanoyl-CoA), EC 1.3.3.6, 1.3.8.7, 1.3.8.8
   Flavin adenine dinucleotide oxidized + Palmitoyl-CoA (n-C16:0CoA) ⇌ Flavin adenine dinucleotide reduced + trans-Hexadec-2-enoyl-CoA  (cytosol)
   Genes: Shewanella_baltica_S15_bc12__testmultiplegenomes.RAST.CDS.2153 or Shewanella_baltica_S15_bc12__testmultiplegenomes.RAST.CDS.2080

54. 2-Methylprop-2-enoyl-CoA (2-Methylbut-2-enoyl-CoA)
   2-methylcrotonoyl-CoA(4-) + Water ⇌ (2S,3S)-3-hydroxy-2-methylbutanoyl-CoA(4-)  (cytosol)
   Genes: Shewanella_baltica_S15_bc12__testmultiplegenomes.RAST.CDS.18 or Shewanella_baltica_S15_bc12__testmultiplegenomes.RAST.CDS.3754 or Shewanella_baltica_S15_bc12__testmultiplegenomes.RAST.CDS.559 or Shewanella_baltica_S15_bc12__testmultiplegenomes.RAST.CDS.2870

55. 3-hydroxyacyl-CoA dehydrogenase (2-Methylacetoacetyl-CoA), EC 1.1.1.178, 1.1.1.35
   (2S,3S)-3-hydroxy-2-methylbutanoyl-CoA(4-) + Nicotinamide adenine dinucleotide ⇌ 2-methylacetoacetyl-CoA(4-) + proton + Nicotinamide adenine dinucleotide - reduced  (cytosol)
   Genes: Shewanella_baltica_S15_bc12__testmultiplegenomes.RAST.CDS.2870 or Shewanella_baltica_S15_bc12__testmultiplegenomes.RAST.CDS.18

56. Fatty-Acid- Coenzyme A Ligase (Tetradecanoate)
   ATP + Coenzyme A + tetradecanoate (n-C14:0) → AMP + Diphosphate + Tetradecanoyl-CoA (n-C14:0CoA)  (cytosol)
   Genes: Shewanella_baltica_S15_bc12__testmultiplegenomes.RAST.CDS.81 or Shewanella_baltica_S15_bc12__testmultiplegenomes.RAST.CDS.2726 or Shewanella_baltica_S15_bc12__testmultiplegenomes.RAST.CDS.3488 or Shewanella_baltica_S15_bc12__testmultiplegenomes.RAST.CDS.1971 or Shewanella_baltica_S15_bc12__testmultiplegenomes.RAST.CDS.4296

57. C160 Fatty Acid Activation
   ATP + Coenzyme A + Hexadecanoate (n-C16:0) → AMP + Palmitoyl-CoA (n-C16:0CoA) + Diphosphate  (cytosol)
   Genes: Shewanella_baltica_S15_bc12__testmultiplegenomes.RAST.CDS.3488 or Shewanella_baltica_S15_bc12__testmultiplegenomes.RAST.CDS.2726 or Shewanella_baltica_S15_bc12__testmultiplegenomes.RAST.CDS.81 or Shewanella_baltica_S15_bc12__testmultiplegenomes.RAST.CDS.4296 or Shewanella_baltica_S15_bc12__testmultiplegenomes.RAST.CDS.1971

58. Fatty-Acid- Coenzyme A Ligase (Hexadecenoate)
   ATP + Coenzyme A + Hexadecenoate (n-C16:1) ⇌ AMP + Hexadecenoyl-CoA (n-C16:1CoA) + Diphosphate  (cytosol)
   Genes: Shewanella_baltica_S15_bc12__testmultiplegenomes.RAST.CDS.81 or Shewanella_baltica_S15_bc12__testmultiplegenomes.RAST.CDS.3488 or Shewanella_baltica_S15_bc12__testmultiplegenomes.RAST.CDS.2726 or Shewanella_baltica_S15_bc12__testmultiplegenomes.RAST.CDS.4296 or Shewanella_baltica_S15_bc12__testmultiplegenomes.RAST.CDS.1971

59. C180 Fatty Acid Activation
   ATP + Coenzyme A + octadecanoate (n-C18:0) → AMP + Diphosphate + Stearoyl-CoA (n-C18:0CoA)  (cytosol)
   Genes: Shewanella_baltica_S15_bc12__testmultiplegenomes.RAST.CDS.2726 or Shewanella_baltica_S15_bc12__testmultiplegenomes.RAST.CDS.3488 or Shewanella_baltica_S15_bc12__testmultiplegenomes.RAST.CDS.81 or Shewanella_baltica_S15_bc12__testmultiplegenomes.RAST.CDS.4296 or Shewanella_baltica_S15_bc12__testmultiplegenomes.RAST.CDS.1971

60. C181 Fatty Acid Activation
   ATP + Coenzyme A + octadecenoate (n-C18:1) → AMP + Octadecenoyl-CoA (n-C18:1CoA) + Diphosphate  (cytosol)
   Genes: Shewanella_baltica_S15_bc12__testmultiplegenomes.RAST.CDS.81 or Shewanella_baltica_S15_bc12__testmultiplegenomes.RAST.CDS.2726 or Shewanella_baltica_S15_bc12__testmultiplegenomes.RAST.CDS.3488 or Shewanella_baltica_S15_bc12__testmultiplegenomes.RAST.CDS.1971 or Shewanella_baltica_S15_bc12__testmultiplegenomes.RAST.CDS.4296

61. fatty-acid--CoA ligase (ANTEISO15)
   ATP + Coenzyme A + Fatty acid (Anteiso-C15:0) ⇌ fa4coa,Anteiso-C15:0 CoA Anteisopentadecanoyl-CoA + AMP + Diphosphate  (cytosol)
   Genes: Shewanella_baltica_S15_bc12__testmultiplegenomes.RAST.CDS.81 or Shewanella_baltica_S15_bc12__testmultiplegenomes.RAST.CDS.2726 or Shewanella_baltica_S15_bc12__testmultiplegenomes.RAST.CDS.3488 or Shewanella_baltica_S15_bc12__testmultiplegenomes.RAST.CDS.1971 or Shewanella_baltica_S15_bc12__testmultiplegenomes.RAST.CDS.4296

62. fatty-acid--CoA ligase (ANTEISO17)
   ATP + Coenzyme A + Fatty acid (Anteiso-C17:0) ⇌ fa12coa,Anteiso-C17:0 CoA Anteisoheptadecanoyl-CoA + AMP + Diphosphate  (cytosol)
   Genes: Shewanella_baltica_S15_bc12__testmultiplegenomes.RAST.CDS.3488 or Shewanella_baltica_S15_bc12__testmultiplegenomes.RAST.CDS.2726 or Shewanella_baltica_S15_bc12__testmultiplegenomes.RAST.CDS.81 or Shewanella_baltica_S15_bc12__testmultiplegenomes.RAST.CDS.1971 or Shewanella_baltica_S15_bc12__testmultiplegenomes.RAST.CDS.4296

63. fatty-acid--CoA ligase (ISO14)
   ATP + Coenzyme A + Fatty acid (Iso-C14:0) ⇌ AMP + fa1coa,Iso-C14:0 CoA Isotetradecanoyl-CoA + Diphosphate  (cytosol)
   Genes: Shewanella_baltica_S15_bc12__testmultiplegenomes.RAST.CDS.1971 or Shewanella_baltica_S15_bc12__testmultiplegenomes.RAST.CDS.4296 or Shewanella_baltica_S15_bc12__testmultiplegenomes.RAST.CDS.2726 or Shewanella_baltica_S15_bc12__testmultiplegenomes.RAST.CDS.3488 or Shewanella_baltica_S15_bc12__testmultiplegenomes.RAST.CDS.81

64. fatty-acid--CoA ligase (ISO15)
   ATP + Coenzyme A + Fatty acid (Iso-C15:0) ⇌ AMP + fa3coa,Iso-C15:0 CoA Isopentadecanoyl-CoA + Diphosphate  (cytosol)
   Genes: Shewanella_baltica_S15_bc12__testmultiplegenomes.RAST.CDS.81 or Shewanella_baltica_S15_bc12__testmultiplegenomes.RAST.CDS.3488 or Shewanella_baltica_S15_bc12__testmultiplegenomes.RAST.CDS.2726 or Shewanella_baltica_S15_bc12__testmultiplegenomes.RAST.CDS.1971 or Shewanella_baltica_S15_bc12__testmultiplegenomes.RAST.CDS.4296

65. fatty-acid--CoA ligase (ISO16)
   ATP + Coenzyme A + Fatty acid (iso-C16:0) ⇌ AMP + fa6coa,Iso-C16:0 CoA Isohexadecanoyl-CoA + Diphosphate  (cytosol)
   Genes: Shewanella_baltica_S15_bc12__testmultiplegenomes.RAST.CDS.1971 or Shewanella_baltica_S15_bc12__testmultiplegenomes.RAST.CDS.4296 or Shewanella_baltica_S15_bc12__testmultiplegenomes.RAST.CDS.2726 or Shewanella_baltica_S15_bc12__testmultiplegenomes.RAST.CDS.3488 or Shewanella_baltica_S15_bc12__testmultiplegenomes.RAST.CDS.81

66. fatty-acid--CoA ligase (ISO17)
   ATP + Coenzyme A + Fatty acid (Iso-C17:0) ⇌ AMP + fa11coa, Iso-C17:0 CoA Isoheptadecanoyl-CoA + Diphosphate  (cytosol)
   Genes: Shewanella_baltica_S15_bc12__testmultiplegenomes.RAST.CDS.4296 or Shewanella_baltica_S15_bc12__testmultiplegenomes.RAST.CDS.1971 or Shewanella_baltica_S15_bc12__testmultiplegenomes.RAST.CDS.3488 or Shewanella_baltica_S15_bc12__testmultiplegenomes.RAST.CDS.2726 or Shewanella_baltica_S15_bc12__testmultiplegenomes.RAST.CDS.81

67. 3-hydroxyacyl-CoA dehydrogenase (acetoacetyl-CoA), EC 1.1.1.35
   Acetoacetyl-CoA + proton + Nicotinamide adenine dinucleotide - reduced ⇌ (S)-3-hydroxybutanoyl-CoA(4-) + Nicotinamide adenine dinucleotide  (cytosol)
   Genes: (Shewanella_baltica_S15_bc12__testmultiplegenomes.RAST.CDS.2870 or Shewanella_baltica_S15_bc12__testmultiplegenomes.RAST.CDS.18) or (Shewanella_baltica_S15_bc12__testmultiplegenomes.RAST.CDS.2870 or Shewanella_baltica_S15_bc12__testmultiplegenomes.RAST.CDS.559 or Shewanella_baltica_S15_bc12__testmultiplegenomes.RAST.CDS.3754 or Shewanella_baltica_S15_bc12__testmultiplegenomes.RAST.CDS.18)

68. 3-hydroxyacyl-CoA dehydratase (3-hydroxybutanoyl-CoA), EC 4.2.1.150, 4.2.1.17, 4.2.1.55
   (S)-3-hydroxybutanoyl-CoA(4-) ⇌ crotonoyl-CoA(4-) + Water  (cytosol)
   Genes: (Shewanella_baltica_S15_bc12__testmultiplegenomes.RAST.CDS.3754 or Shewanella_baltica_S15_bc12__testmultiplegenomes.RAST.CDS.18 or Shewanella_baltica_S15_bc12__testmultiplegenomes.RAST.CDS.2870 or Shewanella_baltica_S15_bc12__testmultiplegenomes.RAST.CDS.559) or Shewanella_baltica_S15_bc12__testmultiplegenomes.RAST.CDS.1522

69. 3-hydroxyacyl-CoA dehydrogenase (3-oxohexanoyl-CoA), EC 1.1.1.211, 1.1.1.35
   3-Oxohexanoyl-CoA + proton + Nicotinamide adenine dinucleotide - reduced ⇌ (S)-3-Hydroxyhexanoyl-CoA + Nicotinamide adenine dinucleotide  (cytosol)
   Genes: Shewanella_baltica_S15_bc12__testmultiplegenomes.RAST.CDS.18 or Shewanella_baltica_S15_bc12__testmultiplegenomes.RAST.CDS.2870

70. 3-hydroxyadipyl-CoA dehydrogenase (NADH), EC 1.1.1.157, 1.1.1.35
   (3S)-3-Hydroxyadipyl-CoA + Nicotinamide adenine dinucleotide → proton + Nicotinamide adenine dinucleotide - reduced + 3-Oxoadipyl-CoA  (cytosol)
   Genes: Shewanella_baltica_S15_bc12__testmultiplegenomes.RAST.CDS.18 or Shewanella_baltica_S15_bc12__testmultiplegenomes.RAST.CDS.2870

71. beta-ketoacyl-ACP synthase, EC 2.3.1.-, 2.3.1.179, 2.3.1.180
   Acetyl-ACP + proton + Malonyl-[acyl-carrier protein] → acyl carrier protein + Acetoacetyl-ACP + Carbon dioxide  (cytosol)
   Genes: Shewanella_baltica_S15_bc12__testmultiplegenomes.RAST.CDS.2766 or Shewanella_baltica_S15_bc12__testmultiplegenomes.RAST.CDS.2854 or Shewanella_baltica_S15_bc12__testmultiplegenomes.RAST.CDS.4321 or Shewanella_baltica_S15_bc12__testmultiplegenomes.RAST.CDS.1818 or Shewanella_baltica_S15_bc12__testmultiplegenomes.RAST.CDS.4318 or Shewanella_baltica_S15_bc12__testmultiplegenomes.RAST.CDS.4304

72. 3-oxoacyl-[acyl-carrier-protein] reductase (n-C4:0), EC 1.1.1.100
   Acetoacetyl-ACP + proton + Nicotinamide adenine dinucleotide phosphate - reduced ⇌ (3R)-3-Hydroxyacyl-[acyl-carrier protein] + Nicotinamide adenine dinucleotide phosphate  (cytosol)
   Genes: Shewanella_baltica_S15_bc12__testmultiplegenomes.RAST.CDS.4320 or Shewanella_baltica_S15_bc12__testmultiplegenomes.RAST.CDS.1816

73. 3-hydroxyacyl-[acyl-carrier-protein] dehydratase (n-C4:0), EC 4.2.1.58
   (3R)-3-Hydroxyacyl-[acyl-carrier protein] → But-2-enoyl-[acyl-carrier protein] + Water  (cytosol)
   Genes: Shewanella_baltica_S15_bc12__testmultiplegenomes.RAST.CDS.2680

74. enoyl-[acyl-carrier-protein] reductase (NADH) (n-C4:0), EC 2.3.1.-
   But-2-enoyl-[acyl-carrier protein] + proton + Nicotinamide adenine dinucleotide - reduced → Butyryl-ACP (n-C4:0ACP) + Nicotinamide adenine dinucleotide  (cytosol)
   Genes: Shewanella_baltica_S15_bc12__testmultiplegenomes.RAST.CDS.1640

75. 3-oxoacyl-[acyl-carrier-protein] synthase (n-C6:0), EC 2.3.1.86
   Butyryl-ACP (n-C4:0ACP) + proton + Malonyl-[acyl-carrier protein] → 3-Oxohexanoyl-[acyl-carrier protein] + acyl carrier protein + Carbon dioxide  (cytosol)
   Genes: Shewanella_baltica_S15_bc12__testmultiplegenomes.RAST.CDS.2766 or Shewanella_baltica_S15_bc12__testmultiplegenomes.RAST.CDS.2854 or Shewanella_baltica_S15_bc12__testmultiplegenomes.RAST.CDS.4321 or Shewanella_baltica_S15_bc12__testmultiplegenomes.RAST.CDS.1818 or Shewanella_baltica_S15_bc12__testmultiplegenomes.RAST.CDS.4318 or Shewanella_baltica_S15_bc12__testmultiplegenomes.RAST.CDS.4304

76. 3-oxoacyl-[acyl-carrier-protein] reductase (n-C6:0), EC 1.1.1.100, 2.3.1.-, 2.3.1.85
   3-Oxohexanoyl-[acyl-carrier protein] + proton + Nicotinamide adenine dinucleotide phosphate - reduced ⇌ (R)-3-Hydroxyhexanoyl-[acyl-carrier protein] + Nicotinamide adenine dinucleotide phosphate  (cytosol)
   Genes: Shewanella_baltica_S15_bc12__testmultiplegenomes.RAST.CDS.4320 or Shewanella_baltica_S15_bc12__testmultiplegenomes.RAST.CDS.1816

77. 3-hydroxyacyl-[acyl-carrier-protein] dehydratase (n-C6:0), EC 2.3.1.-, 2.3.1.85, 2.3.1.86
   (R)-3-Hydroxyhexanoyl-[acyl-carrier protein] → Water + trans-Hex-2-enoyl-[acyl-carrier protein]  (cytosol)
   Genes: Shewanella_baltica_S15_bc12__testmultiplegenomes.RAST.CDS.1483 or Shewanella_baltica_S15_bc12__testmultiplegenomes.RAST.CDS.2680

78. enoyl-[acyl-carrier-protein] reductase (NADH) (n-C6:0), EC 2.3.1.-
   proton + Nicotinamide adenine dinucleotide - reduced + trans-Hex-2-enoyl-[acyl-carrier protein] → Hexanoyl-ACP (n-C6:0ACP) + Nicotinamide adenine dinucleotide  (cytosol)
   Genes: Shewanella_baltica_S15_bc12__testmultiplegenomes.RAST.CDS.1640

79. 3-oxoacyl-[acyl-carrier-protein] synthase (n-C8:0), EC 2.3.1.86
   proton + Hexanoyl-ACP (n-C6:0ACP) + Malonyl-[acyl-carrier protein] → 3-Oxooctanoyl-[acyl-carrier protein] + acyl carrier protein + Carbon dioxide  (cytosol)
   Genes: Shewanella_baltica_S15_bc12__testmultiplegenomes.RAST.CDS.2766 or Shewanella_baltica_S15_bc12__testmultiplegenomes.RAST.CDS.2854 or Shewanella_baltica_S15_bc12__testmultiplegenomes.RAST.CDS.4321 or Shewanella_baltica_S15_bc12__testmultiplegenomes.RAST.CDS.1818 or Shewanella_baltica_S15_bc12__testmultiplegenomes.RAST.CDS.4318 or Shewanella_baltica_S15_bc12__testmultiplegenomes.RAST.CDS.4304

80. 3-oxoacyl-[acyl-carrier-protein] reductase (n-C8:0), EC 1.1.1.100, 2.3.1.-, 2.3.1.85
   3-Oxooctanoyl-[acyl-carrier protein] + proton + Nicotinamide adenine dinucleotide phosphate - reduced ⇌ (R)-3-Hydroxyoctanoyl-[acyl-carrier protein] + Nicotinamide adenine dinucleotide phosphate  (cytosol)
   Genes: Shewanella_baltica_S15_bc12__testmultiplegenomes.RAST.CDS.4320 or Shewanella_baltica_S15_bc12__testmultiplegenomes.RAST.CDS.1816

81. 3-hydroxyacyl-[acyl-carrier-protein] dehydratase (n-C8:0), EC 2.3.1.-, 2.3.1.85, 2.3.1.86
   (R)-3-Hydroxyoctanoyl-[acyl-carrier protein] → Water + trans-Oct-2-enoyl-[acyl-carrier protein]  (cytosol)
   Genes: Shewanella_baltica_S15_bc12__testmultiplegenomes.RAST.CDS.1483 or Shewanella_baltica_S15_bc12__testmultiplegenomes.RAST.CDS.2680

82. enoyl-[acyl-carrier-protein] reductase (NADH) (n-C8:0), EC 2.3.1.-
   proton + Nicotinamide adenine dinucleotide - reduced + trans-Oct-2-enoyl-[acyl-carrier protein] → Nicotinamide adenine dinucleotide + Octanoyl-ACP (n-C8:0ACP)  (cytosol)
   Genes: Shewanella_baltica_S15_bc12__testmultiplegenomes.RAST.CDS.1640

Genes: Shewanella_baltica_S15_bc12__testmultiplegenomes.RAST.CDS.2680, Shewanella_baltica_S15_bc12__testmultiplegenomes.RAST.CDS.1483, Shewanella_baltica_S15_bc12__testmultiplegenomes.RAST.CDS.4320, Shewanella_baltica_S15_bc12__testmultiplegenomes.RAST.CDS.1816, Shewanella_baltica_S15_bc12__testmultiplegenomes.RAST.CDS.2766, Shewanella_baltica_S15_bc12__testmultiplegenomes.RAST.CDS.2854, Shewanella_baltica_S15_bc12__testmultiplegenomes.RAST.CDS.1818, Shewanella_baltica_S15_bc12__testmultiplegenomes.RAST.CDS.4318, Shewanella_baltica_S15_bc12__testmultiplegenomes.RAST.CDS.4304, Shewanella_baltica_S15_bc12__testmultiplegenomes.RAST.CDS.4321, Shewanella_baltica_S15_bc12__testmultiplegenomes.RAST.CDS.4306, Shewanella_baltica_S15_bc12__testmultiplegenomes.RAST.CDS.1817, Shewanella_baltica_S15_bc12__testmultiplegenomes.RAST.CDS.4307, Shewanella_baltica_S15_bc12__testmultiplegenomes.RAST.CDS.182, Shewanella_baltica_S15_bc12__testmultiplegenomes.RAST.CDS.2153, Shewanella_baltica_S15_bc12__testmultiplegenomes.RAST.CDS.2080, Shewanella_baltica_S15_bc12__testmultiplegenomes.RAST.CDS.2363, Shewanella_baltica_S15_bc12__testmultiplegenomes.RAST.CDS.1640, Shewanella_baltica_S15_bc12__testmultiplegenomes.RAST.CDS.3754, Shewanella_baltica_S15_bc12__testmultiplegenomes.RAST.CDS.18, Shewanella_baltica_S15_bc12__testmultiplegenomes.RAST.CDS.2870, Shewanella_baltica_S15_bc12__testmultiplegenomes.RAST.CDS.559, Shewanella_baltica_S15_bc12__testmultiplegenomes.RAST.CDS.1522, Shewanella_baltica_S15_bc12__testmultiplegenomes.RAST.CDS.81, Shewanella_baltica_S15_bc12__testmultiplegenomes.RAST.CDS.2726, Shewanella_baltica_S15_bc12__testmultiplegenomes.RAST.CDS.3488, Shewanella_baltica_S15_bc12__testmultiplegenomes.RAST.CDS.1971, Shewanella_baltica_S15_bc12__testmultiplegenomes.RAST.CDS.4296